MetaCyc:adenosine ribonucleotides de novo biosynthesis in an organism or community that the file does not name
Subsystem of Model Exported from COBRA Toolbox (emilpaulitz/PCM), a genome-scale metabolic model of an organism or community that the file does not name. It holds 5 reactions and 4 genes.

reaction | equation | compartment | EC | gene rule | PMID
IMP_L-Aspartate ligase | Aspartate + Inosine 5-Monophosphate + Guanosine triphosphate => Orthophosphate + 2 H+, proton + adenylo-succinate + Guanosine diphosphate | chloroplast | 6.3.4.4 | ATBay_0_3G53270 | -
N6-(1,2-dicarboxyethyl)AMP AMP-lyase (fumarate-forming) | adenylo-succinate => Adenosine 5-monophosphate + Fumarate | chloroplast | 4.3.2.2 | ATBay_0_1G41660 | -
ATP:AMP phosphotransferase | Adenosine 5-monophosphate + Adenosine 5-triphosphate => 2 Adenosine 5-diphosphate | chloroplast | 2.7.4.3 | ATBay_0_5G35570 | -
ATP:AMP phosphotransferase (reversible) | 2 Adenosine 5-diphosphate => Adenosine 5-monophosphate + Adenosine 5-triphosphate | chloroplast | 2.7.4.3 | ATBay_0_5G35570 | -
N6-(1,2-dicarboxyethyl)AMP AMP-lyase (fumarate-forming) | adenylo-succinate => Adenosine 5-monophosphate + Fumarate | chloroplast | 4.3.2.2 | ATBay_0_4G25690 | -